Carbon fixation in photosynthetic organisms in Lactiplantibacillus plantarum
Subsystem of Lactobacillus plantarum strain FBR6 (Tjmoutinho/Lactobacillus), a genome-scale metabolic model of Lactiplantibacillus plantarum. It holds 4 reactions and 6 genes.
The model file names no subsystems; reactions are grouped by the subsystem or pathway that their identifiers have in BiGG, VMH, KEGG or MetaCyc, so a group may be only a fragment of its pathway.

1. Sedoheptulose 1,7-bisphosphate D-glyceraldehyde-3-phosphate-lyase, EC 4.1.2.-, 4.1.2.13
   Sedoheptulose 1,7-bisphosphate ⇌ Glycerone-phosphate + D-Erythrose4-phosphate  (cytosol)
   Genes: 1590_._198_._peg_._1198

2. D-Fructose 6-phosphate:D-glyceraldehyde-3-phosphate glycolaldehyde transferase, EC 2.2.1.1
   D-fructose-6-phosphate + Glyceraldehyde3-phosphate ⇌ D-Xylulose5-phosphate + D-Erythrose4-phosphate  (cytosol)
   Genes: 1590_._198_._peg_._1881 or 1590_._198_._peg_._3030

3. Sedoheptulose 1,7-bisphosphate 1-phosphohydrolase, EC 3.1.3.11, 3.1.3.37
   H2O + Sedoheptulose 1,7-bisphosphate → Phosphate + Sedoheptulose7-phosphate  (cytosol)
   Genes: 1590_._198_._peg_._1746

4. D-fructose-6-phosphate D-erythrose-4-phosphate-lyase (adding phosphate; acetyl-phosphate-forming), EC 4.1.2.22
   Phosphate + D-fructose-6-phosphate → H2O + Acetylphosphate + D-Erythrose4-phosphate  (cytosol)
   Genes: 1590_._198_._peg_._1894 or 1590_._198_._peg_._2640